Cardiolipin Biosynthesis CL(10:0/15:0/i-20:0/21:0) (SMP0178100)

Organism: Homo sapiens
Category: Metabolite Pathway / Metabolic

Description
Cardiolipin (CL) is an important component of the inner mitochondrial membrane where it constitutes about 20% of the total lipid composition. It is essential for the optimal function of numerous enzymes that are involved in mitochondrial energy metabolism (Wikipedia). Cardiolipin biosynthesis occurs mainly in the mitochondria, but there also exists an alternative synthesis route for CDP-diacylglycerol that takes place in the endoplasmic reticulum. This second route may supplement this pathway. All membrane-localized enzymes are coloured dark green in the image. First, dihydroxyacetone phosphate (or glycerone phosphate) from glycolysis is used by the cytosolic enzyme glycerol-3-phosphate dehydrogenase [NAD(+)] to synthesize sn-glycerol 3-phosphate. Second, the mitochondrial outer membrane enzyme glycerol-3-phosphate acyltransferase esterifies an acyl-group to the sn-1 position of sn-glycerol 3-phosphate to form 1-acyl-sn-glycerol 3-phosphate (lysophosphatidic acid or LPA). Third, the enzyme 1-acyl-sn-glycerol-3-phosphate acyltransferase converts LPA into phosphatidic acid (PA or 1,2-diacyl-sn-glycerol 3-phosphate) by esterifying an acyl-group to the sn-2 position of the glycerol backbone. PA is then transferred to the inner mitochondrial membrane to continue cardiolipin synthesis. Fourth, magnesium-dependent phosphatidate cytidylyltransferase catalyzes the conversion of PA into CDP-diacylglycerol. Fifth, CDP-diacylglycerol--glycerol-3-phosphate 3-phosphatidyltransferase synthesizes phosphatidylglycerophosphate (PGP). Sixth, phosphatidylglycerophosphatase and protein-tyrosine phosphatase dephosphorylates PGP to form phosphatidylglycerol (PG). Last, cardiolipin synthase catalyzes the synthesis of cardiolipin by transferring a phosphatidyl group from a second CDP-diacylglycerol to PG. It requires a divalent metal cation cofactor.

References
PMID 16678169, PMID 21173190, PMID 22409430, PMID 16460752, PMID 24549054, PMID 7772607, PMID 14702039, PMID 17974005